One subsystem of AGORA2 Escherichia coli FDA507, a genome-scale metabolic model of Escherichia coli FDA507, version 2.01: 21 reactions and 22 genes.

1. Lysine biosynthesis AAA pathway 2/AcetylCoA to Lysine
   N2-Acetyl-L-aminoadipyl-delta-phosphate + Nicotinamide adenine dinucleotide phosphate - reduced -> N2-Acetyl-L-aminoadipate semialdehyde + Nicotinamide adenine dinucleotide phosphate + hydrogenphosphate  (cytosol)
   Genes: WP_000799956.1 or BD37_RS05120

2. N2-(D-1-carboxylethyl)-L-lysine:NADP+ oxidoreductase (L-lysine-forming)
   Water + Lysopine + Nicotinamide adenine dinucleotide phosphate <-> proton + L-lysine + Nicotinamide adenine dinucleotide phosphate - reduced + Pyruvate  (cytosol)
   Genes: WP_001301911.1 or BD37_RS22790

3. Lysine 2,3-aminomutase (EC 5.4.3.2)
   L-lysine <-> (3S)-3,6-Diaminohexanoate  (cytosol)
   Genes: BD37_RS01215

4. lysine decarboxylase, EC 4.1.1.18
   proton + L-lysine -> 1,5-Diaminopentane + Carbon dioxide  (cytosol)
   Genes: (WP_001295380.1 or WP_000978640.1) or BD37_RS01285 or BD37_RS23925

5. Cadaverine aminotranferase
   1,5-Diaminopentane + 2-Oxoglutarate -> L-glutamate + Water + proton + Piperideine  (cytosol)

6. 5-aminopentanoate:2-oxoglutarate aminotransferase, EC 2.6.1.48
   5-Aminopentanoate + 2-Oxoglutarate <-> L-glutamate + 5-Oxopentanoate  (cytosol)

7. succinyldiaminopimelate transaminase, EC 2.6.1.17
   2-Oxoglutarate + N-Succinyl-LL-2,6-diaminoheptanedioate <-> L-glutamate + N-Succinyl-2-L-amino-6-oxoheptanedioate  (cytosol)
   Genes: 1005472.3.4257_8.peg

8. glutarate-semialdehyde:NAD+ oxidoreductase, EC 1.2.1.20
   Water + Nicotinamide adenine dinucleotide + 5-Oxopentanoate <-> Glutarate + 2 proton + Nicotinamide adenine dinucleotide - reduced  (cytosol)

9. glutaryl-CoA synthetase, EC 6.2.1.6
   ATP + Coenzyme A + Glutarate -> ADP + glutaryl-CoA(5-) + hydrogenphosphate  (cytosol)

10. Piperideine dehydrogenase, EC 1.5.1
   2 Water + Nicotinamide adenine dinucleotide + Piperideine -> 5-Aminopentanoate + proton + Nicotinamide adenine dinucleotide - reduced  (cytosol)

11. Lysine racemase
   L-lysine <-> D-lysine  (cytosol)
   Genes: BD37_RS02725 or BD37_RS10135

12. D-2,6-Diaminohexanoic acid 5,6-aminomutase
   D-lysine <-> 2,5-Diaminohexanoate  (cytosol)
   Genes: WP_000045277.1

13. 4-hydroxy-tetrahydrodipicolinate synthase
   L-Aspartate 4-semialdehyde + Pyruvate <-> 4-hydroxy-tetrahydrodipicolinate + Water + proton  (cytosol)
   Genes: 1005472.3.3350.peg

14. 4-hydroxy-tetrahydrodipicolinate reductase
   4-hydroxy-tetrahydrodipicolinate + proton + Nicotinamide adenine dinucleotide - reduced <-> Water + Nicotinamide adenine dinucleotide + 2,3,4,5-Tetrahydrodipicolinate  (cytosol)
   Genes: 1005472.3.89.peg

15. tetrahydrodipicolinate succinylase, EC 2.3.1.117
   Water + Succinyl-CoA + 2,3,4,5-Tetrahydrodipicolinate -> Coenzyme A + N-Succinyl-2-L-amino-6-oxoheptanedioate  (cytosol)
   Genes: 1005472.3.231.peg

16. N-acetyl-L,L-diaminopimelate deacetylase, EC 3.5.1.47
   Water + N6-Acetyl-LL-2,6-diaminoheptanedioate <-> LL-2,6-Diaminoheptanedioate + Acetate  (cytosol)
   Genes: 1005472.3.4819_17.peg

17. diaminopimelate epimerase, EC 5.1.1.7
   LL-2,6-Diaminoheptanedioate <-> meso-2,6-Diaminoheptanedioate  (cytosol)
   Genes: BD37_RS02900 or WP_001160654.1

18. diaminopimelate decarboxylase, EC 4.1.1.20
   meso-2,6-Diaminoheptanedioate + proton -> Carbon dioxide + L-lysine  (cytosol)
   Genes: 1005472.3.2990_21.peg

19. HMR 6975, EC 2.1.1.43
   S-Adenosyl-L-methionine + Peptidyl-L-lysine -> Protein N6-Methyl-L-Lysine + S-Adenosyl-L-homocysteine  (cytosol)
   Genes: BD37_RS10870

20. S-Adenosyl-L-Methionine:Cytochrome-C-L-Lysine N6-Methyltransferase, EC 2.1.1.43
   Protein N6-Methyl-L-Lysine + S-Adenosyl-L-methionine -> Protein N6,N6-dimethyl-L-lysine + S-Adenosyl-L-homocysteine  (cytosol)
   Genes: BD37_RS10870

21. succinyl-diaminopimelate desuccinylase, EC 3.5.1.18
   Water + N-Succinyl-LL-2,6-diaminoheptanedioate -> LL-2,6-Diaminoheptanedioate + Succinate  (cytosol)
   Genes: 1005472.3.3343.peg

Subsystem: Lysine metabolism